Cardiolipin Biosynthesis CL(20:2(11Z,14Z)/18:0/20:2(11Z,14Z)/16:1(9Z)) (SMP0694006)

Organism: Rattus norvegicus
Category: Metabolite Pathway / Metabolic
Propagated by homology from SMP0238251

Summary
Cardiolipin (CL) is an important component of the inner mitochondrial membrane where it constitutes about 20% of the total lipid composition. It is essential for the optimal function of numerous enzymes that are involved in mitochondrial energy metabolism (Wikipedia). Cardiolipin biosynthesis occurs mainly in the mitochondria, but there also exists an alternative synthesis route for CDP-diacylglycerol that takes place in the endoplasmic reticulum. This second route may supplement this pathway. All membrane-localized enzymes are coloured dark green in the image. First, dihydroxyacetone phosphate (or glycerone phosphate) from glycolysis is used by the cytosolic enzyme glycerol-3-phosphate dehydrogenase [NAD(+)] to synthesize sn-glycerol 3-phosphate. Second, the mitochondrial outer membrane enzyme glycerol-3-phosphate acyltransferase esterifies an acyl-group to the sn-1 position of sn-glycerol 3-phosphate to form 1-acyl-sn-glycerol 3-phosphate (lysophosphatidic acid or LPA). Third, the enzyme 1-acyl-sn-glycerol-3-phosphate acyltransferase converts LPA into phosphatidic acid (PA or 1,2-diacyl-sn-glycerol 3-phosphate) by esterifying an acyl-group to the sn-2 position of the glycerol backbone. PA is then transferred to the inner mitochondrial membrane to continue cardiolipin synthesis. Fourth, magnesium-dependent phosphatidate cytidylyltransferase catalyzes the conversion of PA into CDP-diacylglycerol. Fifth, CDP-diacylglycerol--glycerol-3-phosphate 3-phosphatidyltransferase synthesizes phosphatidylglycerophosphate (PGP). Sixth, phosphatidylglycerophosphatase and protein-tyrosine phosphatase dephosphorylates PGP to form phosphatidylglycerol (PG). Last, cardiolipin synthase catalyzes the synthesis of cardiolipin by transferring a phosphatidyl group from a second CDP-diacylglycerol to PG. It requires a divalent metal cation cofactor.

References
PMID 15057822, PMID 22673903, PMID 15489334, PMID 15632090